Organism: Bos taurus
Category: Metabolite Pathway / Metabolic
Propagated by homology from SMP0019104

## Reactions among these elements
1. Dihydroxyacetone phosphate + NADH => Glycerol 3-phosphate + NAD; catalyst: Glycerol-3-phosphate dehydrogenase [NAD(+)], cytoplasmic (GPD1)
2. Eicosanoyl-CoA + Glycerol 3-phosphate => Coenzyme A + LysoPA(20:0/0:0); catalyst: Glycerol-3-phosphate acyltransferase (GNPAT)
3. LysoPA(20:0/0:0) + Oleoyl-CoA => Coenzyme A + PA(20:0/18:1(9Z)); catalyst: 1-Acyl-sn-glycerol-3-phosphate acyltransferase
4. PA(20:0/18:1(9Z)) + Water => DG(20:0/18:1(9Z)/0:0) + Phosphate; catalyst: Phosphatidate phosphatase
5. DG(20:0/18:1(9Z)/0:0) + Docosadienoyl-CoA => TG(20:0/18:1(9Z)/22:2(13Z,16Z)) + Coenzyme A; catalyst: Diacylglycerol O-acyltransferase

## Proteins
Glycerol-3-phosphate dehydrogenase [NAD(+)], cytoplasmic (GPD1, Q5EA88)

## Metabolites
Coenzyme A; DG(20:0/18:1(9Z)/0:0); Dihydroxyacetone phosphate; Docosadienoyl-CoA; Eicosanoyl-CoA; Glycerol 3-phosphate; Hydrogen Ion; LysoPA(20:0/0:0); NAD; NADH; Oleoyl-CoA; PA(20:0/18:1(9Z)); Phosphate; TG(20:0/18:1(9Z)/22:2(13Z,16Z)); Water

## Summary
A triglyceride (TG, triacylglycerol, TAG, or triacylglyceride) is an ester derived from glycerol and three fatty acids. Triglycerides are the main constituents of body fat in humans and other animals, as well as vegetable fat. They are also present in the blood to enable the bidirectional transference of adipose fat and blood glucose from the liver, and are a major component of human skin oils. (Wikipedia) De novo biosynthesis of triglycerides is also known as the phosphatidic acid pathway, and it is mainly associated with the liver and adipose tissue. All membrane-localized enzymes are coloured dark green in the image. First, dihydroxyacetone phosphate (or glycerone phosphate) from glycolysis is used by the cytosolic enzyme glycerol-3-phosphate dehydrogenase [NAD(+)] to synthesize sn-glycerol 3-phosphate. Second, the mitochondrial outer membrane enzyme glycerol-3-phosphate acyltransferase esterifies an acyl-group to the sn-1 position of sn-glycerol 3-phosphate to form 1-acyl-sn-glycerol 3-phosphate (lysophosphatidic acid or LPA). The next three steps are localized to the endoplasmic reticulum membrane. The enzyme 1-acyl-sn-glycerol-3-phosphate acyltransferase converts LPA into phosphatidic acid (1,2-diacyl-sn-glycerol 3-phosphate) by esterifying an acyl-group to the sn-2 position of the glycerol backbone. Next, magnesium-dependent phosphatidate phosphatase catalyzes the conversion of phosphatidic acid into diacylglycerol. Last, the enzyme diacylglycerol O-acyltransferase synthesizes triacylglycerol from diacylglycerol and a fatty acyl-CoA.

## References
PMID 16305752, PMID 16276094, PMID 11860120, PMID 19393038, PMID 11827942, PMID 12077321

Pathway: De Novo Triacylglycerol Biosynthesis TG(20:0/18:1(9Z)/22:2(13Z,16Z)) (SMP0152766)